Citrate cycle (TCA cycle) in Baumannia cicadellinicola subsp. Homalodisca coagulata
Subsystem of Path2Models BMID000000140541, a genome-scale metabolic model of Baumannia cicadellinicola subsp. Homalodisca coagulata. It holds 20 reactions and 11 genes.
The model assigns no subsystems; reactions are grouped by the KEGG pathway of their KEGG reaction, so a group may be only a fragment of its pathway. Arrows are two-way because the pipeline did not curate directions.

1. (S)-malate hydro-lyase (fumarate-forming), EC 4.2.1.2
   H2O + fumarate(2-) <-> (S)-malate  (intracellular)
   Genes: BCI_0420 or MetaCyc_GI6Q_420_MONOMER

2. (S)-malate:NAD+ oxidoreductase, EC 1.1.1.299, 1.1.1.37, 1.1.1.38
   H(+) + NADH(2-) + oxaloacetate <-> NAD(+) + (S)-malate  (intracellular)

3. enzyme N6-(dihydrolipoyl)lysine:NAD+ oxidoreductase, EC 1.8.1.4
   H(+) + NADH(2-) + Enzyme N6-(lipoyl)lysine <-> dihydrolipoylprotein + NAD(+)  (intracellular)
   Genes: BCI_0510 or BCI_0511 or BCI_0512

4. acetyl-CoA:enzyme N6-(dihydrolipoyl)lysine S-acetyltransferase, EC 2.3.1.12
   dihydrolipoylprotein + acetyl-CoA(4-) <-> CoA + [Dihydrolipoyllysine-residue acetyltransferase] S-acetyldihydrolipoyllysine  (intracellular)
   Genes: BCI_0511 or BCI_0510 or BCI_0512

5. R03270, EC 1.2.4.1
   H(+) + [Dihydrolipoyllysine-residue acetyltransferase] S-acetyldihydrolipoyllysine + Thiamine diphosphate <-> 2-Hydroxyethyl-ThPP + Enzyme N6-(lipoyl)lysine  (intracellular)
   Genes: BCI_0512 or BCI_0510 or BCI_0511

6. pyruvate:thiamin diphosphate acetaldehydetransferase (decarboxylating), EC 1.2.4.1, 2.2.1.6, 4.1.1.1
   H(+) + H(+) + pyruvate + Thiamine diphosphate <-> CO(2) + 2-Hydroxyethyl-ThPP  (intracellular)
   Genes: BCI_0512 or BCI_0510 or BCI_0511 or MetaCyc_GI6Q_512_MONOMER

7. ATP:oxaloacetate carboxy-lyase (transphosphorylating;phosphoenolpyruvate-forming), EC 4.1.1.49
   CO(2) + ADP + phosphoenolpyruvate <-> ATP + oxaloacetate  (intracellular)
   Genes: BCI_0013 or MetaCyc_GI6Q_13_MONOMER

8. GTP:oxaloacetate carboxy-lyase (adding GTP;phosphoenolpyruvate-forming), EC 4.1.1.32
   H(+) + oxaloacetate + GTP <-> CO(2) + GDP(2-) + phosphoenolpyruvate  (intracellular)
   Genes: BCI_0013

9. pyruvate:ferredoxin 2-oxidoreductase (CoA-acetylating), EC 1.2.7.-, 1.2.7.1
   H(+) + CO(2) + reduced ferredoxin + acetyl-CoA(4-) <-> CoA + oxidized ferredoxin + pyruvate  (intracellular)
   Genes: BCI_0510 or BCI_0511 or BCI_0512 or BCI_0419

10. 2-oxoglutarate:ferredoxin oxidoreductase (decarboxylating), EC 1.2.7.3
   2 H(+) + CO(2) + 2 reduced ferredoxin + succinyl-CoA(5-) <-> CoA + 2 oxidized ferredoxin + 2-oxoglutarate  (intracellular)
   Genes: BCI_0510

11. R00621, EC 1.2.4.2
   2 H(+) + 2-oxoglutarate + Thiamine diphosphate <-> CO(2) + 3-Carboxy-1-hydroxypropyl-ThPP  (intracellular)
   Genes: BCI_0510

12. R03316, EC 1.2.4.2
   [Dihydrolipoyllysine-residue succinyltransferase] S-succinyldihydrolipoyllysine + Thiamine diphosphate <-> 3-Carboxy-1-hydroxypropyl-ThPP + Enzyme N6-(lipoyl)lysine  (intracellular)
   Genes: BCI_0510

13. ITP:oxaloacetate carboxy-lyase (adding ITP; phosphoenolpyruvate-forming), EC 4.1.1.32, 4.1.1.49
   H(+) + CO(2) + phosphoenolpyruvate + IDP <-> ITP(3-) + oxaloacetate  (intracellular)
   Genes: BCI_0013

14. Succinate:CoA ligase (IDP-forming), EC 6.2.1.4
   H(+) + phosphate + IDP + succinyl-CoA(5-) <-> CoA + succinate(2-) + ITP(3-)  (intracellular)
   Genes: BCI_0097 or BCI_0098

15. Succinate:CoA ligase (ADP-forming), EC 6.2.1.4, 6.2.1.5
   ADP + phosphate + succinyl-CoA(5-) <-> CoA + succinate(2-) + ATP  (intracellular)
   Genes: BCI_0097 or BCI_0098

16. Succinate:CoA ligase (GDP-forming), EC 6.2.1.4
   H(+) + CoA + succinate(2-) + GTP <-> GDP(2-) + phosphate + succinyl-CoA(5-)  (intracellular)
   Genes: BCI_0097 or BCI_0098

17. succinyl-CoA:enzyme N6-(dihydrolipoyl)lysine S-succinyltransferase, EC 2.3.1.61
   dihydrolipoylprotein + succinyl-CoA(5-) <-> CoA + [Dihydrolipoyllysine-residue succinyltransferase] S-succinyldihydrolipoyllysine  (intracellular)
   Genes: BCI_0510

18. acetyl-CoA:oxaloacetate C-acetyltransferase (thioester-hydrolysing), EC 2.3.3.1, 2.3.3.3, 4.1.3.7
   H2O + acetyl-CoA(4-) + oxaloacetate <-> H(+) + CoA + citrate  (intracellular)

19. citrate hydro-lyase (cis-aconitate-forming), EC 4.2.1.3, 4.2.1.4
   H2O + cis-aconitate(3-) <-> citrate  (intracellular)

20. oxalosuccinate carboxy-lyase (2-oxoglutarate-forming), EC 1.1.1.41, 1.1.1.42, 4.1.1.-
   H(+) + oxalatosuccinate(3-) <-> CO(2) + 2-oxoglutarate  (intracellular)